Nitrogen cycle - Scrofimicrobium appendicitidis
KEGG pathway sapp01310
Organism: Scrofimicrobium appendicitidis (Prokaryotes > Bacteria > Actinomycetota > Scrofimicrobium)
Projected from a reference pathway through KEGG orthologs, so not all of it need apply to this organism.
Only part of this genome's gene assignments is listed here.
Class: Pathway map

Dissimilatory nitrate reduction, nitrate => ammonia (module M00530, complete in this genome):
1. Nitrate => Nitrite. Nitrite + Acceptor + H2O <=> Nitrate + Reduced acceptor (R00798, EC 1.7.99.-). Catalysed by nitrate reductase / nitrite oxidoreductase, beta subunit: narH (SAC06_06135); nitrate reductase gamma subunit: narI (SAC06_06145). Alternatively: Nitrate + Hydroquinone <=> Nitrite + Quinone + H2O (R09497, EC 1.7.5.1). Catalysed by nitrate reductase / nitrite oxidoreductase, beta subunit: narH; nitrate reductase gamma subunit: narI.
2. Nitrite => Ammonia. Ammonia + 2 H2O + 6 Ferricytochrome c <=> Nitrite + 6 Ferrocytochrome c + 6 H+ (R05712, EC 1.7.2.2). Catalysed by nitrite reductase (cytochrome c-552): SAC06_03820; cytochrome c nitrite reductase small subunit: nrfH (SAC06_03815).

Modules complete in this genome:
  Dissimilatory nitrate reduction, nitrate => ammonia (M00530)
